Nitrogen metabolism in Klebsiella pneumoniae subsp. pneumoniae 1084
Subsystem of Path2Models BMID000000142141, a genome-scale metabolic model of Klebsiella pneumoniae subsp. pneumoniae 1084. It holds 19 reactions and 25 genes.
The model assigns no subsystems; reactions are grouped by the KEGG pathway of their KEGG reaction, so a group may be only a fragment of its pathway. Arrows are two-way because the pipeline did not curate directions.

reaction | equation | compartment | EC | gene rule | PMID
MNXR32767_i: L-Glutamate:ammonia ligase (ADP-forming) | H(+) + L-glutamine zwitterion + ADP + phosphate <-> NH4(+) + ATP + L-glutamate | intracellular | 6.3.1.2 | A79E_5011 or A79E_2592 | -
MNXR31609_i: L-Glutamate:NADP+ oxidoreductase (transaminating) | H(+) + 2-oxoglutarate + L-glutamine zwitterion + NADPH <-> NADP(+) + 2 L-glutamate | intracellular | 1.4.1.13 | A79E_0488 or A79E_0489 or A79E_2747 or A79E_2977 or A79E_3543 | -
MNXR31608_i: L-glutamate:NAD+ oxidoreductase (transaminating) | H(+) + NADH(2-) + 2-oxoglutarate + L-glutamine zwitterion <-> NAD(+) + 2 L-glutamate | intracellular | 1.4.1.14 | A79E_0488 or A79E_0489 or A79E_2747 or A79E_2977 or A79E_3543 | -
MNXR32818_i: L-glutamate:NAD+ oxidoreductase (deaminating) | H2O + NAD(+) + L-glutamate <-> H(+) + NADH(2-) + NH4(+) + 2-oxoglutarate | intracellular | 1.4.1.2, 1.4.1.3, 1.4.1.4 | A79E_2747 or A79E_2977 or A79E_0488 or A79E_0489 | -
MNXR33333_i: L-Glutamate:NADP+ oxidoreductase (deaminating) | H2O + NADP(+) + L-glutamate <-> H(+) + NH4(+) + 2-oxoglutarate + NADPH | intracellular | 1.4.1.13, 1.4.1.2, 1.4.1.3, 1.4.1.4 | A79E_2747 or A79E_2977 or A79E_0488 or A79E_0489 | -
MNXR55793_i: NIRBD-RXN.c | 5 H(+) + 3 NADH(2-) + nitrite <-> NH4(+) + 2 H2O + 3 NAD(+) | intracellular | 1.6.6.-, 1.7.1.4 | A79E_0358 or A79E_0359 or A79E_2016 | -
MNXR10236_i: nitrite:NAD+ oxidoreductase | H(+) + NADH(2-) + nitrate <-> nitrite + H2O + NAD(+) | intracellular | 1.17.3.2, 1.7.1.1, 1.7.1.2 | A79E_2017 or A79E_2023 or A79E_2024 or A79E_2025 or A79E_2026 or A79E_2362 or A79E_2363 or A79E_2364 or A79E_2365 | -
MNXR56726_i: nitrite:acceptor oxidoreductase | nitrite + H2O + an oxidized electron acceptor <-> nitrate + AH2 | intracellular | 1.7.99.4 | A79E_2017 or A79E_2023 or A79E_2024 or A79E_2025 or A79E_2026 or A79E_2362 or A79E_2363 or A79E_2364 or A79E_2365 | -
MNXR7602_i: nitrite:ferredoxin oxidoreductase | nitrite + 2 oxidized ferredoxin + H2O <-> 2 reduced ferredoxin + nitrate | intracellular | 1.7.7.2 | A79E_2017 or A79E_2023 or A79E_2024 or A79E_2025 or A79E_2026 or A79E_2362 or A79E_2363 or A79E_2364 or A79E_2365 | -
MNXR56267_i: reduced ferredoxin:dinitrogen oxidoreductase (ATP-hydrolysing) | 8 H(+) + 8 reduced ferredoxin + 16 H2O + 16 ATP + dinitrogen <-> 2 NH4(+) + 8 oxidized ferredoxin + 16 ADP + 16 phosphate + H2 | intracellular | 1.18.6.1 | A79E_3531 | -
MNXR56716_i: Ammonia:ferredoxin oxidoreductase | 7 H(+) + nitrite + 6 reduced ferredoxin <-> NH4(+) + 6 oxidized ferredoxin + 2 H2O | intracellular | 1.7.7.1 | A79E_0358 or A79E_0359 or A79E_2016 | -
MNXR55794_i: Nitrite reductase (NAD(P)H) | 5 H(+) + nitrite + 3 NADPH <-> NH4(+) + 2 H2O + 3 NADP(+) | intracellular | 1.7.1.4 | A79E_0358 or A79E_0359 or A79E_2016 | -
MNXR6576_i: nitrite:NADP+ oxidoreductase | H(+) + nitrate + NADPH <-> nitrite + H2O + NADP(+) | intracellular | 1.7.1.1, 1.7.1.2, 1.7.1.3 | A79E_2017 or A79E_2023 or A79E_2024 or A79E_2025 or A79E_2026 or A79E_2362 or A79E_2363 or A79E_2364 or A79E_2365 | -
MNXR59104_i: ethylnitronate:oxygen 2-oxidoreductase (nitrite-forming) | H(+) + nitrite + H2O + flavin mononucleotide + acetaldehyde <-> FMNH2 + nitroethane + dioxygen | intracellular | 1.13.12.16 | A79E_2576 | -
MNXR16264_i: ammonia:ferricytochrome-c oxidoreductase | 6 H(+) + nitrite + 6 ferrocytochrome c <-> NH4(+) + 2 H2O + 6 ferricytochrome c | intracellular | 1.7.2.2 | A79E_0358 or A79E_0359 or A79E_2016 | -
MNXR59798_i: Reduced flavodoxin:dinitrogen oxidoreductase (ATP-hydrolysing) | H2O + ATP + 6 a reduced flavodoxin + dinitrogen <-> 2 NH4(+) + 6 an oxidized flavodoxin + ADP + phosphate | intracellular | 1.19.6.1 | A79E_3531 | -
MNXR6370_i: Carbon-dioxide:ammonia ligase (ADP-forming,carbamate-phosphorylating) | 3 H(+) + carbamoyl phosphate(2-) + 2 ADP + phosphate <-> CO(2) + NH4(+) + H2O + 2 ATP | intracellular | 6.3.4.16 | A79E_3786 | -
MNXR2856_i: carbonate hydro-lyase (carbon-dioxide-forming) | H(+) + bicarbonate <-> CO(2) + H2O | intracellular | 1.6.5.4, 4.2.1.1 | A79E_2233 or A79E_4162 or A79E_4511 | -
MNXR5992_i: ATP:carbamate phosphotransferase | ATP + carbamate <-> carbamoyl phosphate(2-) + ADP | intracellular | 2.7.2.2, 6.3.4.16 | A79E_3786 | -

Genes: A79E_0488, A79E_0489, A79E_2747, A79E_2977, A79E_3543, A79E_5011, A79E_2592, A79E_2017, A79E_2023, A79E_2024, A79E_2025, A79E_2026, A79E_2362, A79E_2363, A79E_2364, A79E_2365, A79E_2576, A79E_0358, A79E_0359, A79E_2016, A79E_2233, A79E_4162, A79E_4511, A79E_3786, A79E_3531